Riboflavin metabolism in [Eubacterium] sp. CAG:192 (metagenomic species pangenome msp_0551)
Subsystem of Gut microbiome atlas model msp_0551, a genome-scale metabolic model of [Eubacterium] sp. CAG:192 (metagenomic species pangenome msp_0551). It holds 11 reactions.
The model file names no subsystems; reactions are grouped by the subsystem or pathway that their identifiers have in BiGG, VMH, KEGG or MetaCyc, so a group may be only a fragment of its pathway.

reaction | equation | compartment | EC | gene rule | PMID
GTP 7,8-8,9-dihydrolase (pyrophosphate-forming) | 3 H2O + GTP -> PPi + Formate + H+ + 2,5-Diamino-6-(5'-phosphoribosylamino)-4-pyrimidineone | cytosol | 3.5.4.25 | - | -
2,5-Diamino-6-hydroxy-4-(5-phosphoribosylamino)-pyrimidine | H2O + H+ + 2,5-Diamino-6-(5'-phosphoribosylamino)-4-pyrimidineone -> NH3 + 5-Amino-6--5-phosphoribosylaminouracil | cytosol | 3.5.4.26 | - | -
5-amino-6-(5-phosphoribitylamino)uracil:NADP+ 1'-oxidoreductase | NADPH + H+ + 5-Amino-6--5-phosphoribosylaminouracil -> NADP + 5-Amino-6--5-phosphoribitylaminouracil | cytosol | 1.1.1.193 | - | -
pyrimidine phosphatase | H2O + 5-Amino-6--5-phosphoribitylaminouracil -> Phosphate + H+ + 4--1-D-Ribitylamino-5-aminouracil | cytosol | 3.1.3.- | - | -
6,7-Dimethyl-8-(1-D-ribityl)lumazine:6,7-dimethyl-8-(1-D-ribityl) | 4--1-D-Ribitylamino-5-aminouracil + 3-4-dihydroxy-2-butanone4-phosphate <-> 2 H2O + Phosphate + H+ + 6-7-Dimethyl-8--1-D-ribityllumazine | cytosol | 2.5.1.9 | - | -
6,7-Dimethyl-8-(1-D-ribityl)lumazine:6,7-dimethyl-8-(1-D-ribityl) | 2 6-7-Dimethyl-8--1-D-ribityllumazine -> Riboflavin + 4--1-D-Ribitylamino-5-aminouracil | cytosol | 2.5.1.9 | - | -
ATP:riboflavin 5'-phosphotransferase | ATP + Riboflavin -> ADP + FMN | cytosol | 2.7.1.26 | - | -
FAD nucleotidohydrolase | AMP + FMN -> H2O + FAD | cytosol | 3.6.1.9, 3.6.1.18 | - | -
ATP:FMN adenylyltransferase | ATP + FMN -> PPi + FAD | cytosol | 2.7.7.2 | - | -
Riboflavin-5-phosphate phosphohydrolase (acid optimum) | H2O + FMN -> Phosphate + H+ + Riboflavin | cytosol | 3.1.3.2 | - | -
3,4-Dihydroxy-2-butanone 4-phosphate synthase | D-Ribulose5-phosphate -> Formate + H+ + 3-4-dihydroxy-2-butanone4-phosphate | cytosol | 4.1.99.12 | - | -